Pentose phosphate pathway in Ehrlichia chaffeensis str. Liberty
Subsystem of 1249653.3 (emmamglass/PATHGENN), a genome-scale metabolic model of Ehrlichia chaffeensis str. Liberty. It holds 10 reactions and 8 genes.
The model file names no subsystems; reactions are grouped by the subsystem or pathway that their identifiers have in BiGG, VMH, KEGG or MetaCyc, so a group may be only a fragment of its pathway.
Identifiers like ech:ECH_1024 are KEGG genes, often of other species, which seem to stand in for this genome's matching genes.

1. 5-phosphoribose pyrophosphorylase (rxn38273_c), EC 2.7.6.1
   ribose-5-phosphate + ATP ⇌ PRPP + AMP + H+  (cytosol)
   Genes: ech:ECH_1024

2. beta-D-Glucose:NADP+ 1-oxoreductase (rxn01109_c), EC 1.1.1.119, 1.1.1.47
   beta-D-Glucose + NADP ⇌ Gluconolactone + NADPH + H+  (cytosol)
   Genes: syj:D082_18530

3. beta-D-Glucose:NAD+ 1-oxoreductase (rxn01108_c), EC 1.1.1.118, 1.1.1.47
   NAD + beta-D-Glucose ⇌ NADH + H+ + Gluconolactone  (cytosol)
   Genes: syj:D082_18530

4. Phosphoglucomutase (rxn34262_c), EC 5.4.2.2, 5.4.2.7
   Ribose 1-phosphate ⇌ alpha-D-Ribose 5-phosphate  (cytosol)
   Genes: scou:SCORR_v1c07590

5. Transketolase (rxn34273_c), EC 2.2.1.1
   D-Xylulose5-phosphate + alpha-D-Ribose 5-phosphate ⇌ Glyceraldehyde3-phosphate + Sedoheptulose7-phosphate  (cytosol)
   Genes: echj:ECHJAX_0658

6. Transaldolase (rxn33318_c), EC 2.2.1.2
   Glyceraldehyde3-phosphate + Sedoheptulose7-phosphate ⇌ D-fructose-6-phosphate + D-Erythrose4-phosphate  (cytosol)
   Genes: ech:ECH_0575

7. D-Fructose 6-phosphate:D-glyceraldehyde-3-phosphate glycolaldehyde transferase (rxn27536_c), EC 2.2.1.1
   D-Xylulose5-phosphate + D-Erythrose4-phosphate ⇌ 6-O-phosphonato-beta-D-fructofuranose + Glyceraldehyde3-phosphate  (cytosol)
   Genes: echj:ECHJAX_0658

8. 2-Deoxy-D-Ribose-5-Phosphate Acetaldehyde-Lyase (D-Glyceraldehyde-3-Phosphate-Forming) (rxn00784_c), EC 4.1.2.4
   deoxyribose-5-phosphate ⇌ Acetaldehyde + Glyceraldehyde3-phosphate  (cytosol)
   Genes: tid:Thein_0176

9. 5-phosphoribose isomerase (rxn38284_c), EC 5.3.1.6
   ribose-5-phosphate ⇌ D-Ribulose5-phosphate  (cytosol)
   Genes: ech:ECH_0638

10. Erythrose-4-Phosphate Epimerase (rxn28146_c), EC 5.1.3.1
   D-Ribulose5-phosphate ⇌ D-Xylulose5-phosphate  (cytosol)
   Genes: ech:ECH_0082

Genes: ech:ECH_1024, ech:ECH_0575, ech:ECH_0082, syj:D082_18530, scou:SCORR_v1c07590, echj:ECHJAX_0658, ech:ECH_0638, tid:Thein_0176